Metabolic pathways - Paracoccus methylovorus (part 6 of 8)
KEGG pathway pmeh01100
Organism: Paracoccus methylovorus (Prokaryotes > Bacteria > Alphaproteobacteria > Paracoccus)
Derived from the reference map by orthology, which does not show that the pathway is active here.

Further reactions:
- UDP-glucose <=> UDP-6-sulfoquinovose. UDP-glucose + Sulfite <=> UDP-6-sulfoquinovose + H2O (R05775, EC 3.13.1.1). Catalysed by UDP-sulfoquinovose synthase: JWJ88_10950.
- Nitrate <=> Nitrite. Nitrate + Hydroquinone <=> Nitrite + Quinone + H2O (R09497, EC 1.7.5.1). Catalysed by nitrate reductase / nitrite oxidoreductase, alpha subunit: JWJ88_16315; nitrate reductase / nitrite oxidoreductase, beta subunit: narH; nitrate reductase gamma subunit: narI.
- Methanol <=> Formaldehyde. Methanol + 2 Ferricytochrome cL <=> Formaldehyde + 2 Ferrocytochrome cL + 2 H+ (R01146, EC 1.1.2.10, 1.1.2.7). Catalysed by methanol dehydrogenase (cytochrome c) subunit 1: JWJ88_21470; methanol dehydrogenase (cytochrome c) subunit 2: JWJ88_21485; lanthanide-dependent methanol dehydrogenase: JWJ88_10740.
- Hexadecanoic acid <=> Palmitoyl-CoA. ATP + Hexadecanoic acid + CoA <=> AMP + Palmitoyl-CoA + Diphosphate (R01280, EC 6.2.1.3). Catalysed by long-chain-fatty-acid---CoA ligase: JWJ88_10600.
- Ubiquinone + NADH + H+ => Ubiquinol + NAD+. Ubiquinone + NADH + H+ + 4 H+ <=> Ubiquinol + NAD+ + 4 H+ (R11945, EC 7.1.1.2). Catalysed by NADH-quinone oxidoreductase subunit A: JWJ88_08460; NADH-quinone oxidoreductase subunit B: JWJ88_08455; NADH-quinone oxidoreductase subunit C: JWJ88_08450; NADH-quinone oxidoreductase subunit D: JWJ88_08445; NADH-quinone oxidoreductase subunit E: nuoE (JWJ88_08440); NADH-quinone oxidoreductase subunit F: nuoF (JWJ88_08425); NADH-quinone oxidoreductase subunit G: JWJ88_08410; NADH-quinone oxidoreductase subunit H: nuoH (JWJ88_08400); NADH-quinone oxidoreductase subunit I: nuoI (JWJ88_08390); NADH-quinone oxidoreductase subunit J: JWJ88_08380; NADH-quinone oxidoreductase subunit K: nuoK (JWJ88_08375); NADH-quinone oxidoreductase subunit L: nuoL (JWJ88_08370); NADH-quinone oxidoreductase subunit M: JWJ88_08365; NADH-quinone oxidoreductase subunit N: nuoN (JWJ88_08360).
- D-Ribose 5-phosphate <=> 5-Phospho-alpha-D-ribose 1-diphosphate. ATP + D-Ribose 5-phosphate <=> AMP + 5-Phospho-alpha-D-ribose 1-diphosphate (R01049, EC 2.7.6.1). Catalysed by ribose-phosphate pyrophosphokinase: JWJ88_14405.
- Thiosulfate <=> Sulfate. Thiosulfate + 5 H2O + 8 Ferricytochrome c <=> 2 Sulfate + 8 Ferrocytochrome c + 10 H+ (R10151). Catalysed by sulfur-oxidizing protein SoxY: JWJ88_09210.
- 2-Oxoadipate <=> Glutaryl-CoA. 2-Oxoadipate + CoA + NAD+ <=> Glutaryl-CoA + CO2 + NADH + H+ (R01933, EC 1.2.1.-). Catalysed by dihydrolipoyl dehydrogenase: lpdA; 2-oxoglutarate dehydrogenase E2 component (dihydrolipoamide succinyltransferase): odhB.
- Malonyl-[acyl-carrier protein] + Hexadecanoyl-[acp] <=> 3-Oxostearoyl-[acp]. Hexadecanoyl-[acp] + Malonyl-[acyl-carrier protein] <=> 3-Oxostearoyl-[acp] + Acyl-carrier protein + CO2 (R07762, EC 2.3.1.179, 2.3.1.41). Catalysed by 3-oxoacyl-[acyl-carrier-protein] synthase I: fabB, JWJ88_11165; 3-oxoacyl-[acyl-carrier-protein] synthase II: fabF.
- 3-Oxostearoyl-[acp] <=> (3R)-3-Hydroxyoctadecanoyl-[acyl-carrier protein]. 3-Oxostearoyl-[acp] + NADPH + H+ <=> (3R)-3-Hydroxyoctadecanoyl-[acyl-carrier protein] + NADP+ (R07763, EC 1.1.1.100). Catalysed by 3-oxoacyl-[acyl-carrier protein] reductase: JWJ88_06160, JWJ88_09165, fabG, JWJ88_18555, JWJ88_19620.
- (3R)-3-Hydroxyoctadecanoyl-[acyl-carrier protein] <=> (2E)-Octadecenoyl-[acp]. (3R)-3-Hydroxyoctadecanoyl-[acyl-carrier protein] <=> (2E)-Octadecenoyl-[acp] + H2O (R07764, EC 2.3.1.-, 4.2.1.-). Catalysed by 3-hydroxyacyl-[acyl-carrier-protein] dehydratase: fabZ.
- (2E)-Octadecenoyl-[acp] <=> Octadecanoyl-[acyl-carrier protein]. (2E)-Octadecenoyl-[acp] + NADH + H+ <=> Octadecanoyl-[acyl-carrier protein] + NAD+ (R07765, EC 1.3.1.9). Catalysed by enoyl-[acyl-carrier protein] reductase I: JWJ88_05860, fabI.
- Retinol <=> Retinal. Retinol + NAD+ <=> Retinal + NADH + H+ (R02124, EC 1.1.1.1). Catalysed by S-(hydroxymethyl)glutathione dehydrogenase / alcohol dehydrogenase: JWJ88_10760; alcohol dehydrogenase, propanol-preferring: adhP (JWJ88_09260), JWJ88_12485.
- CoA <=> Acyl-carrier protein. CoA + Apo-[acyl-carrier protein] <=> Adenosine 3',5'-bisphosphate + Acyl-carrier protein (R01625, EC 2.7.8.7). Catalysed by holo-[acyl-carrier protein] synthase: JWJ88_09880.
- Pantetheine 4'-phosphate <=> Dephospho-CoA. Dephospho-CoA + H2O <=> Pantetheine 4'-phosphate + AMP (R03036, EC 3.6.1.9). Catalysed by nucleoside triphosphate diphosphatase: mazG (JWJ88_05360).
- Acetyl-CoA <=> Malonyl-CoA. Malonyl-CoA <=> Acetyl-CoA + CO2 (R00233, EC 4.1.1.9). Catalysed by malonyl-CoA decarboxylase: JWJ88_21440.
- Acetoacetyl-CoA <=> Acetoacetate. Succinyl-CoA + Acetoacetate <=> Succinate + Acetoacetyl-CoA (R00410, EC 2.8.3.5). Catalysed by 3-oxoacid CoA-transferase subunit A: JWJ88_12860; 3-oxoacid CoA-transferase subunit B: JWJ88_12865.
- Acetoacetyl-CoA <=> (S)-3-Hydroxybutanoyl-CoA. (S)-3-Hydroxybutanoyl-CoA + NADP+ <=> Acetoacetyl-CoA + NADPH + H+ (R01976, EC 1.1.1.157). Catalysed by 3-hydroxybutyryl-CoA dehydrogenase: JWJ88_01200, JWJ88_11325.
- (S)-3-Hydroxybutanoyl-CoA <=> (R)-3-Hydroxybutanoyl-CoA (R03276, EC 5.1.2.3). Catalysed by 3-hydroxyacyl-CoA dehydrogenase / enoyl-CoA hydratase / 3-hydroxybutyryl-CoA epimerase: JWJ88_13325.
- (R)-3-Hydroxybutanoyl-CoA <=> Poly-beta-hydroxybutyrate. n (R)-3-Hydroxybutanoyl-CoA <=> Poly-beta-hydroxybutyrate + n CoA (R04254, EC 2.3.1.304). Catalysed by poly[(R)-3-hydroxyalkanoate] polymerase subunit PhaC: phaC (JWJ88_07420), JWJ88_11420, JWJ88_16460.
- Poly-beta-hydroxybutyrate <=> (R)-3-((R)-3-Hydroxybutanoyloxy)butanoate. Poly-beta-hydroxybutyrate + H2O <=> Poly[(R)-3-hydroxybutanoate]x + (R)-3-((R)-3-Hydroxybutanoyloxy)butanoate (R05118, EC 3.1.1.75). Catalysed by poly(3-hydroxybutyrate) depolymerase: phaZ (JWJ88_07415).
- 3-Oxopropanoate <=> beta-Alanine. beta-Alanine + 2-Oxoglutarate <=> 3-Oxopropanoate + L-Glutamate (R00908, EC 2.6.1.19). Catalysed by 4-aminobutyrate aminotransferase: JWJ88_08965.
- Propanoyl-CoA <=> Propanoyl phosphate. Propanoyl-CoA + Orthophosphate <=> Propanoyl phosphate + CoA (R00921, EC 2.3.1.8). Catalysed by phosphate acetyltransferase: JWJ88_16450.
- Methylmalonate <=> (R)-Methylmalonyl-CoA. Methylmalonate + CoA + ATP <=> (R)-Methylmalonyl-CoA + AMP + Diphosphate (R03383, EC 6.2.1.-). Catalysed by malonyl-CoA/methylmalonyl-CoA synthetase: JWJ88_21445.
- Propanoyl-CoA <=> 2-Methylacetoacetyl-CoA. Propanoyl-CoA + Acetyl-CoA <=> CoA + 2-Methylacetoacetyl-CoA (R00927, EC 2.3.1.16). Catalysed by acetyl-CoA acyltransferase: JWJ88_19530.
- Propanoyl-CoA <=> Enzyme N6-(S-propyldihydrolipoyl)lysine. Propanoyl-CoA + Enzyme N6-(dihydrolipoyl)lysine <=> CoA + Enzyme N6-(S-propyldihydrolipoyl)lysine (R10998, EC 2.3.1.168). Catalysed by 2-oxoisovalerate dehydrogenase E2 component (dihydrolipoyl transacylase): JWJ88_11950.
- 2,5-Dichloro-4-oxohex-2-enedioate <=> 2,5-Dichloro-carboxymethylenebut-2-en-4-olide. 2,5-Dichloro-carboxymethylenebut-2-en-4-olide + H2O <=> 2,5-Dichloro-4-oxohex-2-enedioate (R06835, EC 3.1.1.45). Catalysed by carboxymethylenebutenolidase: JWJ88_02700.
- Fumarate <=> L-Aspartate. L-Aspartate <=> Fumarate + Ammonia (R00490, EC 4.3.1.1). Catalysed by aspartate ammonia-lyase: aspA (JWJ88_03440), JWJ88_21220.
- L-Glutamate <=> L-Glutamine. L-Glutamine + H2O <=> L-Glutamate + Ammonia (R00256, EC 3.5.1.2, 6.3.5.5). Catalysed by glutaminase: glsA (JWJ88_14465); carbamoyl-phosphate synthase large subunit: carB; carbamoyl-phosphate synthase small subunit: carA; phosphoribosylformylglycinamidine synthase subunit PurQ / glutaminase: purQ.
- L-Glutamate <=> D-Glutamate (R00260, EC 5.1.1.3). Catalysed by glutamate racemase: JWJ88_06445.
- 2-Oxoglutarate <=> L-Glutamate. 2 L-Glutamate + NADP+ <=> L-Glutamine + 2-Oxoglutarate + NADPH + H+ (R00114, EC 1.4.1.13). Catalysed by glutamate synthase (NADPH) large chain: gltB; glutamate synthase (NADPH) small chain: JWJ88_01625.
- L-Glutamate <=> (S)-1-Pyrroline-5-carboxylate. (S)-1-Pyrroline-5-carboxylate + NAD+ + 2 H2O <=> L-Glutamate + NADH + H+ (R00707, EC 1.2.1.88). Catalysed by RHH-type transcriptional regulator, proline utilization regulon repressor / proline dehydrogenase / delta 1-pyrroline-5-carboxylate dehydrogenase: putA.
- Glyoxylate <=> Glycolate. Glycolate + NADP+ <=> Glyoxylate + NADPH + H+ (R00465, EC 1.1.1.79). Catalysed by glyoxylate/hydroxypyruvate reductase: JWJ88_05140.
- (4R)-4-Hydroxy-2-oxoglutarate <=> L-erythro-4-Hydroxyglutamate. L-erythro-4-Hydroxyglutamate + 2-Oxoglutarate <=> (4R)-4-Hydroxy-2-oxoglutarate + L-Glutamate (R05052, EC 2.6.1.1). Catalysed by aspartate aminotransferase: JWJ88_03435; aspartate aminotransferase: JWJ88_02290.
- L-erythro-4-Hydroxyglutamate <=> L-1-Pyrroline-3-hydroxy-5-carboxylate. L-1-Pyrroline-3-hydroxy-5-carboxylate + NAD+ + 2 H2O <=> L-erythro-4-Hydroxyglutamate + NADH + H+ (R04444, EC 1.2.1.88). Catalysed by RHH-type transcriptional regulator, proline utilization regulon repressor / proline dehydrogenase / delta 1-pyrroline-5-carboxylate dehydrogenase: putA.
- L-erythro-4-Hydroxyglutamate <=> L-1-Pyrroline-3-hydroxy-5-carboxylate. L-1-Pyrroline-3-hydroxy-5-carboxylate + NADP+ + 2 H2O <=> L-erythro-4-Hydroxyglutamate + NADPH + H+ (R04445, EC 1.2.1.88). Catalysed by RHH-type transcriptional regulator, proline utilization regulon repressor / proline dehydrogenase / delta 1-pyrroline-5-carboxylate dehydrogenase: putA.
- L-erythro-4-Hydroxyglutamate <=> L-4-Hydroxyglutamate semialdehyde. L-erythro-4-Hydroxyglutamate + NADH + H+ <=> L-4-Hydroxyglutamate semialdehyde + NAD+ + H2O (R05051, EC 1.2.1.88). Catalysed by RHH-type transcriptional regulator, proline utilization regulon repressor / proline dehydrogenase / delta 1-pyrroline-5-carboxylate dehydrogenase: putA.
- (4R)-4-Hydroxy-2-oxoglutarate <=> L-erythro-4-Hydroxyglutamate. D-Aspartate + (4R)-4-Hydroxy-2-oxoglutarate <=> Oxaloacetate + L-erythro-4-Hydroxyglutamate (R05053, EC 2.6.1.21). Catalysed by D-alanine transaminase: JWJ88_07330.
- Glyoxylate <=> Glycolate. Glycolate + Acceptor <=> Glyoxylate + Reduced acceptor (R00476, EC 1.1.99.14). Catalysed by glycolate dehydrogenase FAD-linked subunit: JWJ88_16100; glycolate dehydrogenase FAD-binding subunit: JWJ88_16105; glycolate dehydrogenase iron-sulfur subunit: glcF.
- L-Serine + Glyoxylate <=> Glycine + Hydroxypyruvate. L-Serine + Pyruvate <=> Hydroxypyruvate + L-Alanine (R00585, EC 2.6.1.51). Catalysed by alanine-glyoxylate transaminase / serine-glyoxylate transaminase / serine-pyruvate transaminase: JWJ88_04585.
- Glycolaldehyde <=> Glycolate. Glycolaldehyde + NAD+ + H2O <=> Glycolate + NADH + H+ (R01333, EC 1.2.1.21). Catalysed by lactaldehyde dehydrogenase / glycolaldehyde dehydrogenase: aldA (JWJ88_21085).
- Pyridoxine <=> Pyridoxine phosphate. ATP + Pyridoxine <=> ADP + Pyridoxine phosphate (R01909, EC 2.7.1.35). Catalysed by pyridoxine kinase: pdxY (JWJ88_13965).
- Glycine <=> L-Threonine. L-Threonine <=> Glycine + Acetaldehyde (R00751, EC 4.1.2.48). Catalysed by threonine aldolase: JWJ88_16765.
- Ammonia <=> Hydroxylamine. Ammonia + NAD+ + H2O <=> Hydroxylamine + NADH + H+ (R00143, EC 1.7.99.1). Catalysed by nitrite reductase (NO-forming) / hydroxylamine reductase: JWJ88_01525.
- Pyruvate <=> (S)-Lactate. (S)-Lactate + 2 Ferricytochrome c <=> Pyruvate + 2 Ferrocytochrome c + 2 H+ (R00196, EC 1.1.2.3). Catalysed by L-lactate dehydrogenase (cytochrome): JWJ88_04955.
- Acetate <=> Acetyl adenylate. ATP + Acetate <=> Diphosphate + Acetyl adenylate (R00316, EC 6.2.1.1). Catalysed by acetyl-CoA synthetase: JWJ88_13130, acs.
- Acetyl adenylate <=> Acetyl-CoA. Acetyl adenylate + CoA <=> AMP + Acetyl-CoA (R00236, EC 6.2.1.1). Catalysed by acetyl-CoA synthetase: JWJ88_13130, acs.
- Acetaldehyde <=> Acetate. Acetaldehyde + NAD+ + H2O <=> Acetate + NADH + H+ (R00710, EC 1.2.1.3). Catalysed by aldehyde dehydrogenase (NAD+): JWJ88_00275, JWJ88_06165, JWJ88_20735, JWJ88_21605.
- Acetaldehyde <=> Acetate. Acetaldehyde + NADP+ + H2O <=> Acetate + NADPH + H+ (R00711, EC 1.2.1.-). Catalysed by aldehyde dehydrogenase: JWJ88_09255.
- Methylphosphonate <=> alpha-D-Ribose 1-methylphosphonate 5-triphosphate. ATP + Methylphosphonate <=> alpha-D-Ribose 1-methylphosphonate 5-triphosphate + Adenine (R10185, EC 2.7.8.37). Catalysed by alpha-D-ribose 1-methylphosphonate 5-triphosphate synthase subunit PhnL: phnL (JWJ88_11875); alpha-D-ribose 1-methylphosphonate 5-triphosphate synthase subunit PhnI: JWJ88_11860; alpha-D-ribose 1-methylphosphonate 5-triphosphate synthase subunit PhnH: phnH (JWJ88_11855); alpha-D-ribose 1-methylphosphonate 5-triphosphate synthase subunit PhnG: phnG (JWJ88_11850).
- alpha-D-Ribose 1-methylphosphonate 5-triphosphate <=> alpha-D-Ribose 1-methylphosphonate 5-phosphate. alpha-D-Ribose 1-methylphosphonate 5-triphosphate + H2O <=> alpha-D-Ribose 1-methylphosphonate 5-phosphate + Diphosphate (R10186, EC 3.6.1.63). Catalysed by alpha-D-ribose 1-methylphosphonate 5-triphosphate diphosphatase: JWJ88_11890, JWJ88_18640.
- alpha-D-Ribose 1-methylphosphonate 5-phosphate <=> alpha-D-Ribose 1,2-cyclic phosphate 5-phosphate. alpha-D-Ribose 1-methylphosphonate 5-phosphate + S-Adenosyl-L-methionine + Reduced acceptor <=> alpha-D-Ribose 1,2-cyclic phosphate 5-phosphate + Methane + L-Methionine + 5'-Deoxyadenosine + Acceptor (R10204, EC 4.7.1.1). Catalysed by alpha-D-ribose 1-methylphosphonate 5-phosphate C-P lyase: JWJ88_11865.
- alpha-D-Ribose 1,2-cyclic phosphate 5-phosphate <=> D-Ribose 1,5-bisphosphate. alpha-D-Ribose 1,2-cyclic phosphate 5-phosphate + H2O <=> D-Ribose 1,5-bisphosphate (R10205, EC 3.1.4.55). Catalysed by phosphoribosyl 1,2-cyclic phosphate phosphodiesterase: JWJ88_07945.
- D-Ribose 1,5-bisphosphate <=> 5-Phospho-alpha-D-ribose 1-diphosphate. D-Ribose 1,5-bisphosphate + ATP <=> 5-Phospho-alpha-D-ribose 1-diphosphate + ADP (R06836, EC 2.7.4.23). Catalysed by ribose 1,5-bisphosphokinase: phnN (JWJ88_11880).
- Methylglyoxal <=> Pyruvate. Methylglyoxal + NAD+ + H2O <=> Pyruvate + NADH + H+ (R00203, EC 1.2.1.22). Catalysed by lactaldehyde dehydrogenase / glycolaldehyde dehydrogenase: aldA.
- Pyruvate <=> (R)-Lactate. (R)-Lactate + 2 Ferricytochrome c <=> Pyruvate + 2 Ferrocytochrome c + 2 H+ (R00197, EC 1.1.2.4). Catalysed by D-lactate dehydrogenase (cytochrome): JWJ88_08145, JWJ88_12375.
- Pyruvate <=> Acetyl-CoA. Pyruvate + CoA + NAD+ <=> Acetyl-CoA + CO2 + NADH + H+ (R00209, EC 1.2.1.104). Catalysed by pyruvate dehydrogenase E1 component subunit alpha: pdhA (JWJ88_03230); pyruvate dehydrogenase E1 component subunit beta: JWJ88_03225; dihydrolipoyl dehydrogenase: lpdA; pyruvate dehydrogenase E2 component (dihydrolipoyllysine-residue acetyltransferase): JWJ88_03220, JWJ88_15945.
- Pyruvate <=> (R)-Lactate. (R)-Lactate + NAD+ <=> Pyruvate + NADH + H+ (R00704, EC 1.1.1.28). Catalysed by D-lactate dehydrogenase (quinone): dld (JWJ88_20395).
- Pyruvate <=> L-Cysteine. L-Cysteine + H2O <=> Hydrogen sulfide + Pyruvate + Ammonia (R00782, EC 4.4.1.13). Catalysed by cysteine-S-conjugate beta-lyase: JWJ88_02385.
- L-Cystine <=> Thiocysteine. L-Cystine + H2O <=> Pyruvate + Ammonia + Thiocysteine (R02408, EC 4.4.1.13). Catalysed by cysteine-S-conjugate beta-lyase: JWJ88_02385.
- L-Cysteate <=> 3-Sulfopyruvate. L-Cysteate + 2-Oxoglutarate <=> 3-Sulfopyruvate + L-Glutamate (R02433, EC 2.6.1.1). Catalysed by aspartate aminotransferase: JWJ88_03435; aspartate aminotransferase: JWJ88_02290.
- Pyruvate <=> D-Alanine. D-Alanine + 2-Oxoglutarate <=> Pyruvate + D-Glutamate (R01148, EC 2.6.1.21). Catalysed by D-alanine transaminase: JWJ88_07330.
- D-Alanine <=> D-Alanyl-D-alanine. ATP + 2 D-Alanine <=> ADP + Orthophosphate + D-Alanyl-D-alanine (R01150, EC 6.3.2.4). Catalysed by D-alanine-D-alanine ligase: JWJ88_13780.
- Pyruvate <=> D-Alanine. D-Amino acid + Pyruvate <=> 2-Oxo acid + D-Alanine (R01344, EC 2.6.1.21). Catalysed by D-alanine transaminase: JWJ88_07330.
- Pyruvate <=> Mercaptopyruvate. Mercaptopyruvate + Thioredoxin <=> Hydrogen sulfide + Pyruvate + Thioredoxin disulfide (R03105, EC 2.8.1.2). Catalysed by thiosulfate/3-mercaptopyruvate sulfurtransferase: sseA (JWJ88_02295).
- 3-Sulfinylpyruvate <=> 3-Sulfino-L-alanine. 3-Sulfino-L-alanine + 2-Oxoglutarate <=> 3-Sulfinylpyruvate + L-Glutamate (R02619, EC 2.6.1.1). Catalysed by aspartate aminotransferase: JWJ88_03435; aspartate aminotransferase: JWJ88_02290.
- L-Cysteine + [Enzyme]-cysteine <=> [Enzyme]-S-sulfanylcysteine. [Enzyme]-cysteine + L-Cysteine <=> [Enzyme]-S-sulfanylcysteine + L-Alanine (R07460, EC 2.8.1.7). Catalysed by cysteine desulfurase: JWJ88_04835.
- Taurine <=> Sulfoacetaldehyde. Taurine + Pyruvate <=> Sulfoacetaldehyde + L-Alanine (R05652, EC 2.6.1.77). Catalysed by taurine-pyruvate aminotransferase: JWJ88_14275.
- Pyruvate <=> (R)-Lactate. (R)-Lactate + Quinone <=> Pyruvate + Hydroquinone (R11591, EC 1.1.5.12). Catalysed by D-lactate dehydrogenase (quinone): dld.
- Mercaptopyruvate <=> L-Cysteine. L-Cysteine + 2-Oxoglutarate <=> Mercaptopyruvate + Glutamate (R00896, EC 2.6.1.1). Catalysed by aspartate aminotransferase: JWJ88_03435; aspartate aminotransferase: JWJ88_02290.
- Phosphoenolpyruvate <=> Pyruvate. Nucleoside triphosphate + Pyruvate <=> NDP + Phosphoenolpyruvate (R02320, EC 2.7.1.40). Catalysed by pyruvate kinase: pyk.
- Oxaloacetate <=> L-Aspartate. L-Aspartate + H2O + Oxygen <=> Oxaloacetate + Ammonia + Hydrogen peroxide (R00357, EC 1.4.3.16). Catalysed by L-aspartate oxidase: JWJ88_18690.
- Glycine + Glyoxylate <=> D-erythro-3-Hydroxyaspartate. D-erythro-3-Hydroxyaspartate <=> Glycine + Glyoxylate (R09718, EC 4.1.3.41). Catalysed by 3-hydroxy-D-aspartate aldolase: JWJ88_04575.
- Glyoxylate <=> Glycolate. Glycolate + NAD+ <=> Glyoxylate + NADH + H+ (R00717, EC 1.1.1.26). Catalysed by glyoxylate reductase: JWJ88_03715.
- 2-Oxoglutarate <=> Succinyl-CoA. 2-Oxoglutarate + CoA + NAD+ <=> Succinyl-CoA + CO2 + NADH + H+ (R08549, EC 1.2.1.105). Catalysed by 2-oxoglutarate dehydrogenase E1 component: JWJ88_01960, JWJ88_18470; dihydrolipoyl dehydrogenase: lpdA; 2-oxoglutarate dehydrogenase E2 component (dihydrolipoamide succinyltransferase): odhB.
- D-Glutamate <=> D-Glutamine. D-Glutamine + H2O <=> D-Glutamate + Ammonia (R01579, EC 3.5.1.2). Catalysed by glutaminase: glsA; phosphoribosylformylglycinamidine synthase subunit PurQ / glutaminase: purQ.
- Succinate semialdehyde <=> 2,4-Dihydroxyhept-2-enedioate. Succinate semialdehyde + Pyruvate <=> 2,4-Dihydroxyhept-2-enedioate (R01647, EC 4.1.2.52). Catalysed by 4-hydroxy-2-oxoheptanedioate aldolase: JWJ88_17520, JWJ88_21625.
- 2-Hydroxy-6-oxoocta-2,4,7-trienoate <=> 3-Vinylcatechol. 3-Vinylcatechol + Oxygen <=> 2-Hydroxy-6-oxoocta-2,4,7-trienoate (R05404, EC 1.13.11.2). Catalysed by catechol 2,3-dioxygenase: JWJ88_18730.
- 2-Methylpropanoyl-CoA <=> 2-Methylprop-2-enoyl-CoA. 2-Methylpropanoyl-CoA + Acceptor <=> 2-Methylprop-2-enoyl-CoA + Reduced acceptor (R02661, EC 1.3.8.1, 1.3.8.7). Catalysed by butyryl-CoA dehydrogenase: JWJ88_13145; acyl-CoA dehydrogenase: JWJ88_11350, JWJ88_12570, JWJ88_12835.
- 2-Methylprop-2-enoyl-CoA <=> (S)-3-Hydroxyisobutyryl-CoA. 2-Methylprop-2-enoyl-CoA + H2O <=> (S)-3-Hydroxyisobutyryl-CoA (R04224, EC 4.2.1.17). Catalysed by 3-hydroxyacyl-CoA dehydrogenase / enoyl-CoA hydratase / 3-hydroxybutyryl-CoA epimerase: JWJ88_13325.
- (S)-3-Hydroxyisobutyrate <=> (S)-Methylmalonate semialdehyde. (S)-3-Hydroxyisobutyrate + NAD+ <=> (S)-Methylmalonate semialdehyde + NADH + H+ (R05066, EC 1.1.1.31). Catalysed by 3-hydroxyisobutyrate dehydrogenase: JWJ88_06295, mmsB (JWJ88_13820).
- (S)-Methylmalonate semialdehyde <=> Propanoyl-CoA. (S)-Methylmalonate semialdehyde + CoA + NAD+ <=> Propanoyl-CoA + CO2 + NADH + H+ (R00935, EC 1.2.1.27). Catalysed by malonate-semialdehyde dehydrogenase (acetylating) / methylmalonate-semialdehyde dehydrogenase: JWJ88_13835.
- (S)-Methylmalonate semialdehyde <=> Methylmalonate. (S)-Methylmalonate semialdehyde + NAD+ + H2O <=> Methylmalonate + NADH + H+ (R03869, EC 1.2.1.3). Catalysed by aldehyde dehydrogenase (NAD+): JWJ88_00275, JWJ88_06165, JWJ88_20735, JWJ88_21605.
- 2-Methylpropanoyl-CoA <=> [Dihydrolipoyllysine-residue (2-methylpropanoyl)transferase] S-(2-methylpropanoyl)dihydrolipoyllysine. 2-Methylpropanoyl-CoA + Enzyme N6-(dihydrolipoyl)lysine <=> CoA + [Dihydrolipoyllysine-residue (2-methylpropanoyl)transferase] S-(2-methylpropanoyl)dihydrolipoyllysine (R02662, EC 2.3.1.168). Catalysed by 2-oxoisovalerate dehydrogenase E2 component (dihydrolipoyl transacylase): JWJ88_11950.
- D-Phenylalanine <=> Phenylpyruvate. D-Phenylalanine + H2O + Quinone <=> Phenylpyruvate + Ammonia + Hydroquinone (R01374, EC 1.4.5.1). Catalysed by D-amino-acid dehydrogenase: JWJ88_07295.
- D-Phenylalanine <=> Phenylpyruvate. D-Phenylalanine + 2-Oxoglutarate <=> Phenylpyruvate + D-Glutamate (R01582, EC 2.6.1.21). Catalysed by D-alanine transaminase: JWJ88_07330.
- 2-Phenylacetamide <=> Phenylacetic acid. 2-Phenylacetamide + H2O <=> Phenylacetic acid + Ammonia (R02540, EC 3.5.1.4). Catalysed by amidase: JWJ88_12165, JWJ88_15220, JWJ88_18790.
- 3-Fumarylpyruvate <=> Fumarate + Pyruvate. 3-Fumarylpyruvate + H2O <=> Fumarate + Pyruvate (R01085, EC 3.7.1.20). Catalysed by fumarylpyruvate hydrolase: JWJ88_00425.
- L-Phenylalanine <=> 2-Phenylacetamide. L-Phenylalanine + Oxygen <=> 2-Phenylacetamide + CO2 (R00698, EC 1.11.1.21). Catalysed by catalase-peroxidase: katG (JWJ88_01475).
- (S)-4-Hydroxymandelate <=> 4-Hydroxyphenylglyoxylate. (S)-4-Hydroxymandelate + Oxygen <=> 4-Hydroxyphenylglyoxylate + Hydrogen peroxide (R06633, EC 1.1.3.46). Catalysed by 4-hydroxymandelate oxidase: JWJ88_16220.
- 4-Coumaryl alcohol <=> p-Hydroxyphenyl lignin (R04007, EC 1.11.1.21). Catalysed by catalase-peroxidase: katG.
- Coniferyl alcohol <=> Guaiacyl lignin (R02596, EC 1.11.1.21). Catalysed by catalase-peroxidase: katG.
- Sinapyl alcohol <=> Syringyl lignin (R03919, EC 1.11.1.21). Catalysed by catalase-peroxidase: katG.
- Itaconate <=> Itaconyl-CoA. ATP + Itaconate + CoA <=> ADP + Orthophosphate + Itaconyl-CoA (R02404, EC 6.2.1.5). Catalysed by succinyl-CoA synthetase alpha subunit: sucD; succinyl-CoA synthetase beta subunit: sucC.
- 2-Deoxy-5-keto-D-gluconic acid 6-phosphate <=> 2-Deoxy-5-keto-D-gluconic acid. 2-Deoxy-5-keto-D-gluconic acid + ATP <=> 2-Deoxy-5-keto-D-gluconic acid 6-phosphate + ADP (R05661, EC 2.7.1.92). Catalysed by 5-dehydro-2-deoxygluconokinase: iolC (JWJ88_17560).
- D-Ribulose 5-phosphate <=> D-Ribulose. ATP + D-Ribulose <=> ADP + D-Ribulose 5-phosphate (R01526, EC 2.7.1.47). Catalysed by D-ribulokinase: JWJ88_07995, JWJ88_18100.
- D-Ribulose <=> Ribitol. Ribitol + NAD+ <=> D-Ribulose + NADH + H+ (R01895, EC 1.1.1.56). Catalysed by ribitol 2-dehydrogenase: JWJ88_08000.
- GTP <=> GMP. GTP + H2O <=> GMP + Diphosphate (R00426, EC 3.6.1.9). Catalysed by nucleoside triphosphate diphosphatase: mazG.
- GTP <=> Guanosine 3'-diphosphate 5'-triphosphate. ATP + GTP <=> AMP + Guanosine 3'-diphosphate 5'-triphosphate (R00429, EC 2.7.6.5). Catalysed by GTP diphosphokinase / guanosine-3',5'-bis(diphosphate) 3'-diphosphatase: JWJ88_05265.
- Guanosine 3'-diphosphate 5'-triphosphate <=> Guanosine 3',5'-bis(diphosphate). Guanosine 3'-diphosphate 5'-triphosphate + H2O <=> Guanosine 3',5'-bis(diphosphate) + Orthophosphate (R03409, EC 3.6.1.11, 3.6.1.40). Catalysed by exopolyphosphatase / guanosine-5'-triphosphate,3'-diphosphate pyrophosphatase: JWJ88_05945, JWJ88_06365.
- Guanosine 3',5'-bis(diphosphate) <=> GDP. Guanosine 3',5'-bis(diphosphate) + H2O <=> GDP + Diphosphate (R00336, EC 3.1.7.2). Catalysed by GTP diphosphokinase / guanosine-3',5'-bis(diphosphate) 3'-diphosphatase: JWJ88_05265.
- GDP <=> GTP. GTP + Pyruvate <=> GDP + Phosphoenolpyruvate (R00430, EC 2.7.1.40). Catalysed by pyruvate kinase: pyk.
- Guanine <=> GMP. GMP + Diphosphate <=> Guanine + 5-Phospho-alpha-D-ribose 1-diphosphate (R01229, EC 2.4.2.22). Catalysed by xanthine phosphoribosyltransferase: gpt (JWJ88_07865).
- Xanthine <=> Xanthosine 5'-phosphate. Xanthosine 5'-phosphate + Diphosphate <=> Xanthine + 5-Phospho-alpha-D-ribose 1-diphosphate (R02142, EC 2.4.2.22). Catalysed by xanthine phosphoribosyltransferase: gpt.
- Xanthosine 5'-phosphate <=> Xanthosine. Xanthosine 5'-phosphate + H2O <=> Xanthosine + Orthophosphate (R02719, EC 3.1.3.5). Catalysed by 5'/3'-nucleotidase: surE; 5'-nucleotidase / UDP-sugar diphosphatase: JWJ88_13270.
- Xanthosine <=> Xanthine. Xanthosine + Orthophosphate <=> Xanthine + alpha-D-Ribose 1-phosphate (R02297, EC 2.4.2.1). Catalysed by purine-nucleoside phosphorylase: JWJ88_01795.
- dGTP <=> dGMP. dGTP + H2O <=> dGMP + Diphosphate (R01855, EC 3.6.1.-). Catalysed by XTP/dITP diphosphohydrolase: rdgB (JWJ88_10785).
- dGTP <=> Deoxyguanosine. dGTP + H2O <=> Deoxyguanosine + Triphosphate (R01856, EC 3.1.5.1). Catalysed by dGTPase: JWJ88_03380.
- Deoxyguanosine <=> dGMP. dGMP + H2O <=> Deoxyguanosine + Orthophosphate (R01968, EC 3.1.3.5, 3.1.3.89). Catalysed by 5'/3'-nucleotidase: surE; 5'-nucleotidase: JWJ88_00140; 5'-nucleotidase / UDP-sugar diphosphatase: JWJ88_13270.
- Deoxyguanosine <=> Guanine. Deoxyguanosine + Orthophosphate <=> Guanine + 2-Deoxy-D-ribose 1-phosphate (R01969, EC 2.4.2.1). Catalysed by purine-nucleoside phosphorylase: JWJ88_01795.
- GTP <=> dGTP. GTP + Formate <=> dGTP + CO2 + H2O (R11633, EC 1.1.98.6). Catalysed by ribonucleoside-triphosphate reductase (formate): JWJ88_19965.
- Tetrahydrofolate <=> 10-Formyltetrahydrofolate. 10-Formyltetrahydrofolate + H2O <=> Formate + Tetrahydrofolate (R00944, EC 3.5.1.10). Catalysed by formyltetrahydrofolate deformylase: purU (JWJ88_00870).
- Folinic acid <=> 5,10-Methenyltetrahydrofolate. ATP + Folinic acid + H+ <=> ADP + Orthophosphate + 5,10-Methenyltetrahydrofolate (R02301, EC 6.3.3.2). Catalysed by 5-formyltetrahydrofolate cyclo-ligase: JWJ88_18185.
- Tetrahydrofolate <=> 10-Formyltetrahydrofolate. L-Methionyl-tRNA + 10-Formyltetrahydrofolate <=> Tetrahydrofolate + N-Formylmethionyl-tRNA (R03940, EC 2.1.2.9). Catalysed by methionyl-tRNA formyltransferase: JWJ88_02355.
- Tetrahydrofolate <=> 5,10-Methenyltetrahydrofolate. 5'-Phosphoribosylglycinamide + 5,10-Methenyltetrahydrofolate + H2O <=> 5'-Phosphoribosyl-N-formylglycinamide + Tetrahydrofolate (R04326, EC 2.1.2.2). Catalysed by phosphoribosylglycinamide formyltransferase 1: JWJ88_04615.
- L-Methionine <=> Methanethiol. O-Acetyl-L-homoserine + Methanethiol <=> L-Methionine + Acetate (R00651, EC 2.5.1.49). Catalysed by O-acetylhomoserine (thiol)-lyase: JWJ88_03760.
- Thiosulfate <=> Sulfite. Thiosulfate + Cyanide ion <=> Sulfite + Thiocyanate (R01931, EC 2.8.1.1). Catalysed by thiosulfate/3-mercaptopyruvate sulfurtransferase: sseA.
- AMP <=> Adenine. AMP + H2O <=> Adenine + D-Ribose 5-phosphate (R00182, EC 3.2.2.4). Catalysed by AMP nucleosidase: JWJ88_09965.
- Adenosine <=> Adenine. Adenosine + Orthophosphate <=> Adenine + alpha-D-Ribose 1-phosphate (R01561, EC 2.4.2.1). Catalysed by purine-nucleoside phosphorylase: JWJ88_01795; purine-nucleoside/S-methyl-5'-thioadenosine phosphorylase / adenosine deaminase: pgeF.
- AMP <=> Adenine. AMP + Diphosphate <=> Adenine + 5-Phospho-alpha-D-ribose 1-diphosphate (R00190, EC 2.4.2.7). Catalysed by adenine phosphoribosyltransferase: JWJ88_16580.
- ATP <=> AMP. ATP + H2O <=> AMP + Diphosphate (R00087, EC 3.6.1.9). Catalysed by nucleoside triphosphate diphosphatase: mazG.
- 3',5'-Cyclic AMP <=> AMP. 3',5'-Cyclic AMP + H2O <=> AMP (R00191, EC 3.1.4.53). Catalysed by 3',5'-cyclic-AMP phosphodiesterase: JWJ88_09520.
- dATP <=> dADP. dATP + Pyruvate <=> dADP + Phosphoenolpyruvate (R01138, EC 2.7.1.40). Catalysed by pyruvate kinase: pyk.
- dADP <=> dAMP. ATP + dAMP <=> ADP + dADP (R01547, EC 2.7.4.3). Catalysed by adenylate kinase: JWJ88_02920.
- dAMP <=> Deoxyadenosine. dAMP + H2O <=> Deoxyadenosine + Orthophosphate (R02088, EC 3.1.3.5, 3.1.3.89). Catalysed by 5'/3'-nucleotidase: surE; 5'-nucleotidase: JWJ88_00140; 5'-nucleotidase / UDP-sugar diphosphatase: JWJ88_13270.
- Deoxyadenosine <=> Deoxyinosine. Deoxyadenosine + H2O <=> Deoxyinosine + Ammonia (R02556, EC 3.5.4.4). Catalysed by adenosine deaminase: JWJ88_08305.
- Deoxyadenosine <=> Adenine. Deoxyadenosine + Orthophosphate <=> Adenine + 2-Deoxy-D-ribose 1-phosphate (R02557, EC 2.4.2.1). Catalysed by purine-nucleoside phosphorylase: JWJ88_01795.
- ATP <=> dATP. ATP + Formate <=> dATP + CO2 + H2O (R11634, EC 1.1.98.6). Catalysed by ribonucleoside-triphosphate reductase (formate): JWJ88_19965.
- Methanesulfonic acid <=> Sulfite. Methanesulfonic acid + Reduced FMN + Oxygen <=> FMN + Sulfite + H2O + Formaldehyde (R10206, EC 1.14.14.34, 1.14.14.5). Catalysed by FMN reductase: JWJ88_20685; alkanesulfonate monooxygenase: JWJ88_20845.
- L-Methionine <=> L-Methionine S-oxide. L-Methionine + Thioredoxin disulfide + H2O <=> L-Methionine S-oxide + Thioredoxin (R02025, EC 1.8.4.14). Catalysed by L-methionine (R)-S-oxide reductase: JWJ88_00020.
- Cob(I)yrinate a,c diamide <=> Adenosyl cobyrinate a,c diamide. Cob(I)yrinate a,c diamide + ATP <=> Adenosyl cobyrinate a,c diamide + Triphosphate (R05220, EC 2.5.1.17). Catalysed by cob(I)alamin adenosyltransferase: JWJ88_01215; cob(I)alamin adenosyltransferase: cobO.
- 1-(5'-Phosphoribosyl)-5-amino-4-imidazolecarboxamide <=> 5-Amino-4-imidazolecarboxyamide. 1-(5'-Phosphoribosyl)-5-amino-4-imidazolecarboxamide + Diphosphate <=> 5-Amino-4-imidazolecarboxyamide + 5-Phospho-alpha-D-ribose 1-diphosphate (R04378, EC 2.4.2.7). Catalysed by adenine phosphoribosyltransferase: JWJ88_16580.
- Hypoxanthine <=> Adenine. Adenine + H2O <=> Hypoxanthine + Ammonia (R01244, EC 3.5.4.2). Catalysed by adenine deaminase: ade (JWJ88_13535).
- Hypoxanthine <=> Deoxyinosine. Deoxyinosine + Orthophosphate <=> Hypoxanthine + 2-Deoxy-D-ribose 1-phosphate (R02748, EC 2.4.2.1). Catalysed by purine-nucleoside phosphorylase: JWJ88_01795.
- Dimethylallyl diphosphate <=> tRNA containing 6-isopentenyladenosine. Dimethylallyl diphosphate + tRNA adenine <=> Diphosphate + tRNA containing 6-isopentenyladenosine (R01122, EC 2.5.1.75). Catalysed by tRNA dimethylallyltransferase: miaA (JWJ88_06350).
- 3-Methyl-2-oxobutanoic acid <=> [Dihydrolipoyllysine-residue (2-methylpropanoyl)transferase] S-(2-methylpropanoyl)dihydrolipoyllysine. 3-Methyl-2-oxobutanoic acid + Enzyme N6-(lipoyl)lysine <=> [Dihydrolipoyllysine-residue (2-methylpropanoyl)transferase] S-(2-methylpropanoyl)dihydrolipoyllysine + CO2 (R01701, EC 1.2.4.4). Catalysed by 2-oxoisovalerate dehydrogenase E1 component subunit alpha: JWJ88_11960; 2-oxoisovalerate dehydrogenase E1 component subunit beta: JWJ88_11955; 2-oxoisovalerate dehydrogenase E1 component: JWJ88_15200.
- 2-Oxobutanoate <=> 2-(alpha-Hydroxypropyl)thiamine diphosphate. 2-Oxobutanoate + Thiamin diphosphate <=> 2-(alpha-Hydroxypropyl)thiamine diphosphate + CO2 (R10996, EC 1.2.4.4). Catalysed by 2-oxoisovalerate dehydrogenase E1 component subunit alpha: JWJ88_11960; 2-oxoisovalerate dehydrogenase E1 component subunit beta: JWJ88_11955; 2-oxoisovalerate dehydrogenase E1 component: JWJ88_15200.
